AGORA2 Burkholderia cenocepacia HI2424: Phenylalanine metabolism
Organism: Burkholderia cenocepacia HI2424
28 reactions and 57 genes.

- 3-hydroxycinnamic acid + proton + Nicotinamide adenine dinucleotide - reduced + O2 -> 2,3-dihydroxicinnamic acid + Water + Nicotinamide adenine dinucleotide in the cytosol. 3-hydroxycinnamate hydroxylase (EC 1.14.13.-), encoded by BCEN2424_RS00795 or BCEN2424_RS33215.
- 3-(3-hydroxy-phenyl)propionate + proton + Nicotinamide adenine dinucleotide - reduced + O2 -> 3-(2,3-Dihydroxyphenyl)propanoate + Water + Nicotinamide adenine dinucleotide in the cytosol. 3-(3-hydroxy-phenyl)propionate hydroxylase (EC 1.14.13.-), encoded by BCEN2424_RS00795 or BCEN2424_RS33215.
- L-Arogenate + proton -> Carbon dioxide + Water + L-phenylalanine in the cytosol. L-Arogenate hydro-lyase (EC 4.2.1.51), encoded by 331272.8.108_14.peg.
- O2 + L-phenylalanine + 5,6,7,8-tetrahydrobiopterin -> 6,7-dihydrobiopterin + Water + L-tyrosine in the cytosol. L-Phenylalanine,tetrahydrobiopterin:oxygen oxidoreductase (EC 1.14.16.1), encoded by BCEN2424_RS00390.
- 2-Oxoglutarate + L-phenylalanine <-> L-glutamate + keto-phenylpyruvate in the cytosol. Phenylalanine Transaminase (EC 2.6.1.1, 2.6.1.42, 2.6.1.5, 2.6.1.57, 2.6.1.58, 2.6.1.9), encoded by 331272.8.119_21.peg or 331272.8.2015_21.peg or 331272.8.2253_16_21.peg or 331272.8.2253_16_21.peg or 331272.8.2267_21.peg or 331272.8.2866_20.peg or 331272.8.3578_21.peg or 331272.8.421_20.peg or 331272.8.4352_21.peg or 331272.8.4640_21.peg or 331272.8.5022_21.peg or 331272.8.5393_21.peg or 331272.8.6601_21.peg.
- O2 + keto-phenylpyruvate -> 2-Hydroxyphenylacetate + Carbon dioxide in the cytosol. Phenylpyruvate:Oxygen Oxidoreductase (Hydroxylating, Decarboxylating) (EC 1.13.11.27), encoded by (WP_006477405.1 or WL90_RS28395 [WP_006485222.1] or BCEN2424_RS26225 or WP_011546893.1 or BCEN2424_RS01555 or BCEN2424_RS21755 or WP_011547703.1) or (BCEN2424_RS26225 or WP_006477405.1 or WL90_RS28395 [WP_006485222.1] or WP_011547703.1 or WP_011546893.1 or BCEN2424_RS01555 or BCEN2424_RS21755).
- O2 + L-phenylalanine + 5,6,7,8-tetrahydrobiopterin -> 4a-hydroxytetrahydrobiopterin + L-tyrosine in the cytosol. L-Phenylalanine, Tetrahydrobiopterin:Oxygen Oxidoreductase (4-Hydroxylating), encoded by BCEN2424_RS00390.
- proton + L-phenylalanine -> Carbon dioxide + 2-phenylethanamine in the cytosol. L-Phenylalanine Carboxy-Lyase (EC 4.1.1.28, 4.1.1.53), encoded by BCEN2424_RS16635 or (WP_011694359.1 or BCEN2424_RS12130).
- Water + O2 + 2-phenylethanamine -> Hydrogen peroxide + Ammonium + phenylacetaldehyde in the cytosol. Phenethylamine Oxidase (EC 1.4.3.21, 1.4.3.4, 1.4.3.6), encoded by BCEN2424_RS28780.
- Water + Nicotinamide adenine dinucleotide + phenylacetaldehyde -> 2 proton + Nicotinamide adenine dinucleotide - reduced + phenylacetate in the cytosol. Phenylacetaldehyde:NAD+ Oxidoreductase Phenylalanine Metabolism Styrene Degradation (EC 1.2.1.5), encoded by BCEN2424_RS23650.
- ATP + Coenzyme A + phenylacetate -> AMP + phenylacetyl-CoA(4-) + Diphosphate in the cytosol. Phenylacetate Coenzyme A Ligase (EC 6.2.1.30), encoded by BCEN2424_RS02670.
- L-phenylalanine <-> trans-Cinnamate + Ammonium in the cytosol. L-Phenylalanine ammonia-lyase, encoded by WP_011549424.1 or BCEN2424_RS10825 or BCEN2424_RS30160.
- D-Erythrose 4-phosphate + Water + Phosphoenolpyruvate -> 2-Dehydro-3-deoxy-D-arabino-heptonate 7-phosphate + hydrogenphosphate in the cytosol. 3-deoxy-D-arabino-heptulosonate 7-phosphate synthetase (EC 4.1.2.15), encoded by unknown gene and (BCEN2424_RS27715 or BCEN2424_RS03665) and unknown gene.
- 2-Dehydro-3-deoxy-D-arabino-heptonate 7-phosphate -> 3-Dehydroquinate + hydrogenphosphate in the cytosol. 3-dehydroquinate synthase (EC 4.2.3.4), encoded by WP_006477158.1 or BCEN2424_RS01955.
- 3-Dehydroquinate -> 3-Dehydroshikimate + Water in the cytosol. 3-dehydroquinate dehydratase, irreversible (EC 4.2.1.10), encoded by (BCEN2424_RS03015 or BCEN2424_RS26220) or (WP_011544531.1 or aroQ [WP_006489476.1]).
- 3-Dehydroshikimate + proton + Nicotinamide adenine dinucleotide phosphate - reduced <-> Nicotinamide adenine dinucleotide phosphate + Shikimate in the cytosol. shikimate dehydrogenase (EC 1.1.1.25), encoded by (BCEN2424_RS29135 or BCEN2424_RS03045) or BCEN2424_RS26215 or (WP_011546894.1 or WP_011544538.1 or WP_041489561.1).
- ATP + Shikimate -> ADP + proton + Shikimate 5-phosphate in the cytosol. shikimate kinase (EC 2.7.1.71), encoded by 331272.8.386_1.peg.
- Phosphoenolpyruvate + Shikimate 5-phosphate <-> 5-O-(1-Carboxyvinyl)-3-phosphoshikimate + hydrogenphosphate in the cytosol. 3-phosphoshikimate 1-carboxyvinyltransferase (EC 2.5.1.19), encoded by 331272.8.1044_23_6.peg or 331272.8.1045_23_6.peg.
- 5-O-(1-Carboxyvinyl)-3-phosphoshikimate -> chorismate + hydrogenphosphate in the cytosol. chorismate synthase (EC 4.2.3.5), encoded by 331272.8.1468_9.peg.
- chorismate -> Prephenate in the cytosol. chorismate mutase (EC 5.4.99.5), encoded by 331272.8.1043_10_13.peg.
- L-Arogenate + Oxaloacetate <-> L-aspartate + Prephenate in the cytosol. L-arogenate:2-oxoglutarate aminotransferase (EC 2.6.1.57), encoded by 331272.8.119_21.peg or 331272.8.2015_21.peg or 331272.8.2253_16_21.peg or 331272.8.2253_16_21.peg or 331272.8.2267_21.peg or 331272.8.2866_20.peg or 331272.8.3578_21.peg or 331272.8.421_20.peg or 331272.8.4352_21.peg or 331272.8.4640_21.peg or 331272.8.5022_21.peg or 331272.8.5393_21.peg or 331272.8.6601_21.peg.
- proton + Prephenate -> Carbon dioxide + Water + keto-phenylpyruvate in the cytosol. prephenate dehydratase (EC 4.2.1.51), encoded by 331272.8.1043_10_13.peg or 331272.8.108_14.peg.
- 2 L-dopa <-> 2 3-(4-hydroxyphenyl)pyruvate + 2 Ammonium in the cytosol. 3,4-dihydroxy-L-phenylalanine:oxygen oxidoreductase (deaminating), encoded by WP_011546697.1.
- Water + 2-Hydroxy-6-oxonona-2,4-diene-1,9-dioate -> proton + 2-Oxopent-4-enoate + Succinate in the cytosol. 2-hydroxy-6-ketonona-2,4-dienedioic acid hydrolase (EC 3.7.1.-), encoded by BCEN2424_RS08265 or BCEN2424_RS08175.
- Water + 2-Oxopent-4-enoate -> 4-Hydroxy-2-oxopentanoate in the cytosol. 2-oxopent-4-enoate hydratase (EC 4.2.1.80), encoded by WP_011545641.1 or BCEN2424_RS31560.
- Water + 2-hydroxy-6-ketononatrienedioate -> Fumarate + proton + 2-Oxopent-4-enoate in the cytosol. 2-hydroxy-6-ketononotrienedioate hydrolase (EC 3.7.1.14), encoded by BCEN2424_RS08265 or BCEN2424_RS08175.
- proton + Melilotate + Nicotinamide adenine dinucleotide - reduced + O2 -> 3-(2,3-Dihydroxyphenyl)propanoate + Water + Nicotinamide adenine dinucleotide in the cytosol. Melilotate 3-monooxygenase (EC 1.14.13.4), encoded by BCEN2424_RS00795 or BCEN2424_RS33215.
- Carbon dioxide + Water + Phenylphosphate <-> 4-hydroxybenzoate + 2 proton + hydrogenphosphate in the cytosol. Phenolic phosphate Hydrolase, encoded by WP_011546951.1.